Valine, leucine and isoleucine degradation - Helicobacter pylori F57
KEGG pathway hex00280
Organism: Helicobacter pylori F57 (Prokaryotes > Bacteria > Campylobacterota > Helicobacter)
Projected from a reference pathway through KEGG orthologs, so not all of it need apply to this organism.
Class: Metabolism > Amino acid metabolism

Reactions
- L-Leucine <=> 4-Methyl-2-oxopentanoate. L-Leucine + 2-Oxoglutarate <=> 4-Methyl-2-oxopentanoate + L-Glutamate (R01090, EC 2.6.1.42). Catalysed by branched-chain amino acid aminotransferase: ilvE (HPF57_1383).
- Acetyl-CoA <=> Acetoacetyl-CoA. 2 Acetyl-CoA <=> CoA + Acetoacetyl-CoA (R00238, EC 2.3.1.9). Catalysed by acetyl-CoA C-acetyltransferase: thl (HPF57_0715).
- Acetoacetate <=> Acetoacetyl-CoA. Succinyl-CoA + Acetoacetate <=> Succinate + Acetoacetyl-CoA (R00410, EC 2.8.3.5). Catalysed by 3-oxoacid CoA-transferase subunit A: scoA (HPF57_0716); 3-oxoacid CoA-transferase subunit B: scoB (HPF57_0717).
- L-Valine <=> 3-Methyl-2-oxobutanoic acid. L-Valine + 2-Oxoglutarate <=> 3-Methyl-2-oxobutanoic acid + L-Glutamate (R01214, EC 2.6.1.42). Catalysed by branched-chain amino acid aminotransferase: ilvE.
- L-Isoleucine <=> (S)-3-Methyl-2-oxopentanoic acid. L-Isoleucine + 2-Oxoglutarate <=> (S)-3-Methyl-2-oxopentanoic acid + L-Glutamate (R02199, EC 2.6.1.42). Catalysed by branched-chain amino acid aminotransferase: ilvE.
